One subsystem of C_beijerinckii_13821 (DriesClose/Validation-PaRMMoSaHN), a genome-scale metabolic model of an organism or community that the file does not name: 44 reactions and 35 genes.

- H2O + ATP → Phosphate + H+ + ADP in the cytosol. ATP phosphohydrolase (protein-secreting) (EC 7.1.2.2, 3.6.3.14), encoded by ((EGBHEG_10040 or EGBHEG_24765) and EGBHEG_24755) or EGBHEG_01105 or EGBHEG_01705 or EGBHEG_01710 or EGBHEG_01790 or EGBHEG_01925 or EGBHEG_01930 or EGBHEG_03140 or EGBHEG_05205 or EGBHEG_05210 or EGBHEG_05660 or EGBHEG_07195 or EGBHEG_07350 or EGBHEG_09485 or EGBHEG_10535 or EGBHEG_13500 or EGBHEG_13505 or EGBHEG_15055 or EGBHEG_15060 or EGBHEG_15100 or EGBHEG_15105 or EGBHEG_16305 or EGBHEG_16310 or EGBHEG_17855 or EGBHEG_18725 or EGBHEG_19315.
- ATP + 2'-Deoxy-5-hydroxymethylcytidine-5'-diphosphate ⇌ ADP + 2'-Deoxy-5-hydroxymethylcytidine-5'-triphosphate in the cytosol. ATP:2'-deoxy-5-hydroxymethylcytidine-5'-diphosphate phosphotransferase (EC 2.7.4.6), encoded by EGBHEG_10225.
- H2O + UDP → Phosphate + 2 H+ + UMP in the cytosol. UDP phosphohydrolase (EC 3.6.1.6), no gene assigned.
- ATP + UDP ⇌ ADP + UTP in the cytosol. ATP:UDP phosphotransferase (EC 2.7.4.6), encoded by EGBHEG_10225.
- H2O + UTP → Phosphate + H+ + UDP in the cytosol. UTP phosphohydrolase (EC 3.6.1.15), no gene assigned.
- H2O + GDP → Phosphate + 2 H+ + GMP in the cytosol. GDP phosphohydrolase (EC 3.6.1.6), no gene assigned.
- ATP + GDP ⇌ ADP + GTP in the cytosol. ATP:GDP phosphotransferase (EC 2.7.4.6), encoded by EGBHEG_10225.
- H2O + GTP → Phosphate + H+ + GDP in the cytosol. GTP phosphohydrolase (vesicle-releasing) (EC 3.6.1.15), no gene assigned.
- H2O + TPP → Phosphate + 2 H+ + Thiamine phosphate in the cytosol. Thiamin diphosphate phosphohydrolase (EC 3.6.1.15), no gene assigned.
- H2O + XTP → Phosphate + H+ + XDP in the cytosol. nucleoside-triphosphatase (XTP) (EC 3.6.1.15), no gene assigned.
- H2O + H+ + CMP → NH3 + UMP in the cytosol. dCMP deaminase (CMP) (EC 3.5.4.12), encoded by EGBHEG_24715.
- ATP + NDP ⇌ ADP + NTP in the cytosol. ATP:nucleoside-diphosphate phosphotransferase (EC 2.7.4.6), encoded by EGBHEG_10225.
- H2O + NTP → Phosphate + H+ + NDP in the cytosol. NTP phosphohydrolase (EC 3.6.1.15), no gene assigned.
- H2O + CDP → Phosphate + 2 H+ + CMP in the cytosol. CDP phosphohydrolase (EC 3.6.1.6), no gene assigned.
- H2O + CTP → Phosphate + H+ + CDP in the cytosol. CTP phosphohydrolase (EC 3.6.1.15), no gene assigned.
- ATP + CDP ⇌ ADP + CTP in the cytosol. ATP:CDP phosphotransferase (EC 2.7.4.6), encoded by EGBHEG_10225.
- CDP + trdrd → H2O + dCDP + trdox in the cytosol. 2'-Deoxycytidine diphosphate:oxidized-thioredoxin 2'-oxidoreductase (EC 1.17.4.1), encoded by EGBHEG_24045 and EGBHEG_24050.
- H2O + dCDP → Phosphate + 2 H+ + dCMP in the cytosol. dCDP nucleotidohydrolase (EC 3.6.1.6), no gene assigned.
- H2O + H+ + dCMP → NH3 + dUMP in the cytosol. dCMP aminohydrolase (EC 3.5.4.12), encoded by EGBHEG_24715.
- H+ + ATP + dUMP ⇌ ADP + dUDP in the cytosol. ATP:dUMP phosphotransferase (EC 2.7.4.12, 2.7.4.13, 2.7.4.9), encoded by EGBHEG_24465.
- ATP + dUDP ⇌ ADP + dUTP in the cytosol. ATP:dUDP phosphotransferase (EC 2.7.4.6), encoded by EGBHEG_10225.
- H2O + dUTP → Phosphate + H+ + dUDP in the cytosol. dUTP nucleotidohydrolase (EC 3.6.1.15), no gene assigned.
- 5-10-Methylenetetrahydrofolate + dUMP → Dihydrofolate + dTMP in the cytosol. 5,10-Methylenetetrahydrofolate:dUMP C-methyltransferase (EC 2.1.1.45), encoded by EGBHEG_06010.
- H+ + ATP + dTMP ⇌ ADP + dTDP in the cytosol. ATP:dTMP phosphotransferase (EC 2.7.4.12, 2.7.4.13, 2.7.4.9), encoded by EGBHEG_19370 or EGBHEG_24465.
- H2O + dTDP → Phosphate + 2 H+ + dTMP in the cytosol. dTDP phosphohydrolase (EC 3.6.1.6), no gene assigned.
- 5-10-Methylenetetrahydrofolate + dUMP + FMNH2 ⇌ H+ + FMN + Tetrahydrofolate + dTMP in the cytosol. TMDSf (EC 2.1.1.45), encoded by EGBHEG_06010.
- ATP + dTDP ⇌ ADP + TTP in the cytosol. ATP:dTDP phosphotransferase (EC 2.7.4.6), encoded by EGBHEG_10225.
- H2O + TTP → Phosphate + H+ + dTDP in the cytosol. NUCLEOSIDE-TRIPHOSPHATASE-RXN (EC 3.6.1.15), no gene assigned.
- ATP + dCDP ⇌ ADP + dCTP in the cytosol. ATP:dCDP phosphotransferase (EC 2.7.4.6), encoded by EGBHEG_10225.
- H2O + dCTP → Phosphate + H+ + dCDP in the cytosol. nucleoside triphosphate phosphohydrolase (EC 3.6.1.15), no gene assigned.
- H2O + trdox + 2'-Deoxyribonucleoside diphosphate ⇌ trdrd + Ribonucleoside diphosphate in the cytosol. 2'-Deoxyribonucleoside diphosphate:oxidized-thioredoxin 2'-oxidoreductase (EC 1.17.4.1), encoded by EGBHEG_24045 and EGBHEG_24050.
- ADP + trdrd → H2O + dADP + trdox in the cytosol. 2'-Deoxyadenosine 5'-diphosphate:oxidized-thioredoxin 2'-oxidoreductase (EC 1.17.4.1), encoded by EGBHEG_24045 and EGBHEG_24050.
- ATP + dADP ⇌ ADP + dATP in the cytosol. ATP:dADP phosphotransferase (EC 2.7.4.6), encoded by EGBHEG_10225.
- H2O + dATP → Phosphate + H+ + dADP in the cytosol. nucleoside triphosphate phosphohydrolase (EC 3.6.1.15), no gene assigned.
- GDP + trdrd → H2O + dGDP + trdox in the cytosol. 2'-Deoxyguanosine 5'-diphosphate:oxidized-thioredoxin 2'-oxidoreductase (EC 1.17.4.1), encoded by EGBHEG_24045 and EGBHEG_24050.
- ATP + dGDP ⇌ ADP + dGTP in the cytosol. ATP:dGDP phosphotransferase (EC 2.7.4.6), encoded by EGBHEG_10225.
- H2O + dGTP → Phosphate + H+ + dGDP in the cytosol. nucleoside triphosphate phosphohydrolase (EC 3.6.1.15), no gene assigned.
- H2O + dGDP → Phosphate + 2 H+ + dGMP in the cytosol. NDPase (EC 3.6.1.6), no gene assigned.
- UDP + trdrd → H2O + dUDP + trdox in the cytosol. 2'-Deoxyuridine 5'-diphosphate:oxidized-thioredoxin 2'-oxidoreductase (EC 1.17.4.1), encoded by EGBHEG_24045 and EGBHEG_24050.
- H2O + ITP → Phosphate + H+ + IDP in the cytosol. ITP phosphohydrolase (EC 3.6.1.15), no gene assigned.
- ATP + IDP ⇌ ADP + ITP in the cytosol. ATP:IDP phosphotransferase (EC 2.7.4.6), encoded by EGBHEG_10225.
- H2O + IDP → Phosphate + 2 H+ + IMP in the cytosol. IDP phosphohydrolase (EC 3.6.1.6), no gene assigned.
- ATP + dIDP ⇌ ADP + dITP in the cytosol. ATP:dIDP phosphotransferase (EC 2.7.4.6), encoded by EGBHEG_10225.
- H2O + dITP → Phosphate + H+ + dIDP in the cytosol. nucleoside-triphosphatase (dITP) (EC 3.6.1.15), no gene assigned.

Subsystem: pyrimidine deoxyribonucleotides biosynthesis from CTP